48467.0 (lanl/friendlyNets): Exchange and demand reactions
Organism: Prosthecobacter debontii
92 reactions.

Boundary reactions, extracellular space, both ways: H+; Adenosine; Fumarate; Succinate; 4-Hydroxybenzoate; Pb; Xylose; L-alanylglycine; Deoxyuridine; ala-L-Thr-L; PPi; ala-L-glu-L; Salicin; Cd2+; Inosine; GLUM; D-Fructose; H2O; Ubiquinone-8; Ubiquinol-8; Urea; Cytidine; Ca2+; Cu2+; Thymidine; D-Mannitol; Cys-Gly; NH3; Ni2+; Maltose; K+; Glycerol; Gly-Met; Phosphate; L-Methionine; Deoxyadenosine; Zn2+; Uridine; ala-L-asp-L; Deoxycytidine; Sucrose; Dulcose; Gly-Phe; Spermidine; N-Acetyl-D-glucosamine; Gly-Cys; Ursin; Deoxyguanosine; Putrescine; Glucuronate; Gly-Gln; Deoxyinosine; Sorbitol; D-Galacturonate; D-Mannose; Fe2+; Thyminose; Gly-Tyr; Na+; Co2+; Hg2+; Ala-Leu; D-Malate; gly-asp-L; D-Glucose; TRHL; D-Ribose; gly-pro-L; Mg; Sulfate; Gly-Leu; Mn2+; gly-glu-L; Ala-Gln; met-L-ala-L; gly-asn-L; Ala-His; Ala-Ala; Cl-; Oxalate; Formate; fe3; O2; CO2.

Boundary reactions, cytosol, leaves the system: S-Adenosyl-4-methylthio-2-oxobutanoate; Biomass; glycogen(n-1).

Boundary reactions, extracellular space, enters the system: Myristic acid; Thiamine phosphate; Heme; BIOT; 1,2-Diacyl-sn-glycerol dioctadecanoyl.